Alanine and Aspartate Metabolism in Thermotoga maritima MSB8
Subsystem of iTZ479_v2 (SBGlab/SBG_GEMs), a genome-scale metabolic model of Thermotoga maritima MSB8. It holds 4 reactions and 3 genes.

1. alanine racemase, EC 5.1.1.1
   L-Alanine <-> D-Alanine  (cytoplasm)

2. e L-alanine-alpha-keto acid aminotransferase, EC 2.6.1.12
   L-Alanine + Oxaloacetate <-> L-Aspartate + Pyruvate  (cytoplasm)
   Genes: TM_1400

3. aspartate 1-decarboxylase, EC 4.1.1.11, 4.1.1.15
   L-Aspartate + H+ -> beta-Alanine + CO2  (cytoplasm)
   Genes: TM_0939

4. L-aspartase, EC 4.3.1.1
   L-Aspartate <-> Fumarate + Ammonium  (cytoplasm)
   Genes: TM_0444